AGORA2 Escherichia coli KTE204: Xenobiotics metabolism
Organism: Escherichia coli KTE204
35 reactions and 43 genes.

- 2-Aryl-2-methylmalonate + H+ <-> 2-Arylpropionate + CO2 in the cytosol. 2-Aryl-2-methylmalonate carboxy-lyase, encoded by WP_001283461.1 or A15I_RS13075.
- Aldophosphamide + H+ + NADH <-> Alcophosphamide + NAD+ in the cytosol. alcophosphamide:NAD+ oxidoreductase, encoded by A15I_RS01855 or WP_001058802.1 or WP_000645191.1 or A15I_RS23235 or WP_071599347.1 or WP_001362455.1 or A15I_RS18060 or A15I_RS17160 or A15I_RS05445.
- H2O + NAD+ + o-Formylbenzoic acid <-> 2 H+ + NADH + Phthalate in the cytosol. 2-carboxybenzaldehyde dehydrogenase, encoded by WP_001289182.1 or WP_000799946.1 or A15I_RS06425.
- Cyclohexylamine + H2O + O2 -> Cyclohexanone + Hydrogen peroxide + Ammonium in the cytosol. Cyclohexylamine:oxygen oxidoreductase (deaminating), encoded by A15I_RS12130 or WP_001094406.1.
- (1-Hydroxycyclohexan-1-yl)acetyl-CoA <-> Acetyl-CoA + Cyclohexanone + H+ in the cytosol. (1-Hydroxycyclohexan-1-yl)acetyl-CoA cyclohexanone-lyase, encoded by A15I_RS23115 or WP_001013499.1.
- cis-3-Chloro-2-propene-1-ol + NAD+ <-> cis-3-Chloroallyl aldehyde + H+ + NADH in the cytosol. cis-3-Chloro-2-propene-1-ol:NAD+ oxidoreductase, encoded by WP_001362455.1 or WP_071599347.1 or A15I_RS18060 or A15I_RS23235 or A15I_RS17160 or A15I_RS05445 or WP_001058802.1 or WP_000645191.1 or A15I_RS01855.
- Cephalosporin C + H2O <-> Acetate + Deacetylcephalosporin C + H+ in the cytosol. Cephalosporin-C acetylhdrolase, encoded by WP_001309096.1.
- 3,4-Dichloroaniline + Malonyl-CoA <-> N-(3,4-Dichlorophenyl)-malonamate + CoA in the cytosol. Malonyl-CoA:3,4-dichloroaniline N-malonyltransferase, encoded by WP_000187915.1 or A15I_RS17255.
- Dichloromethane + H2O <-> 2 Hydrochloric Acid + formaldehyde in the cytosol. Dichloromethane chloride-lyase (chloride-hydrolysing), encoded by A15I_RS04315 or WP_000281696.1 or A15I_RS08170.
- formaldehyde + Mycothiol + NAD+ <-> H+ + NADH + S-Formylmycothiol in the cytosol. formaldehyde:NAD+ oxidoreductase (mycothiol-formylating), encoded by WP_000799946.1 or A15I_RS06425 or WP_001289182.1.
- 5,6-Dihydro-5-fluorouracil + H2O <-> alpha-Fluoro-beta-ureidopropionic acid + H+ in the cytosol. 5,6-dihydro-5-fluorouracil amidohydrolase, encoded by A15I_RS02420.
- 5-Deoxy-5-fluorocytidine + H2O + H+ <-> 5-Deoxy-5-fluorouridine + Ammonium in the cytosol. 5-deoxy-5-fluorocytidine aminohydrolase, encoded by A15I_RS22270.
- H2O + N-Formimino-L-aspartate <-> N-Formyl-L-aspartate + Ammonium in the cytosol. N-Formimino-L-aspartate iminohydrolase, encoded by A15I_RS22335.
- 5-Fluorodeoxyuridine + ATP <-> 5-Fluorodeoxyuridine monophosphate + ADP in the cytosol. ATP:5-fluorodeoxyuridine 5-phosphotransferase, encoded by WP_001173673.1.
- 5-Fluorouridine + ATP <-> 5-Fluorouridine monophosphate + ADP in the cytosol. ATP:5-fluorouridine 5-phosphotransferase, encoded by WP_000808352.1 or A15I_RS11040.
- 5-Fluorouracil + H+ + 5-Phospho-alpha-D-ribose 1-diphosphate <-> 5-Fluorouridine monophosphate + Diphosphate in the cytosol. 5-fluorouridine monophosphate:diphosphate phospho-alpha-D-ribosyl-transferase, encoded by WP_000334221.1 or A15I_RS13315.
- ATP + Guanidinoethyl methyl phosphate <-> ADP + H+ + N-Phosphoguanidinoethyl methyl phosphate in the cytosol. ATP:guanidinoethyyl-methyl-phosphate phosphotransferase, encoded by A15I_RS12515 or WP_000529576.1.
- 4-Hydroxybenzoylformate + H+ <-> 4-Hydroxybenzaldehyde (iJN746) + CO2 in the cytosol. 4-Hydroxybenzoylformate carboxy-lyase, encoded by A15I_RS15680.
- Chloral Hydrate + H+ + NADH -> Trichloroethanol + H2O + NAD+ in the cytosol. Trichloroethanol:NAD+ Oxidoreductase (EC 1.1.1.1), encoded by WP_001058802.1 or WP_000645191.1 or WP_071599347.1 or WP_001362455.1 or A15I_RS18060 or A15I_RS23235 or A15I_RS17160 or A15I_RS05445 or A15I_RS01855. KEGG R07105.
- 2-Hydroxy-4-hydroxymethyl-benzaldehyde + H2O + NAD+ <-> 4-Hydroxymethylsalicylate + 2 H+ + NADH in the cytosol. 4-Hydroxymethylsalicylaldehyde: NAD+ Oxidoreductase, encoded by A15I_RS06425 or WP_000799946.1 or WP_001289182.1.
- 1-Hydroxy-2-naphthaldehyde + H2O + NAD+ <-> 1-Hydroxy-2-naphthoate + 2 H+ + NADH in the cytosol. 1-Hydroxy-2-naphthaldehyde: NAD+ Oxidoreductase, encoded by WP_001289182.1 or WP_000799946.1 or A15I_RS06425.
- 6-Oxo-2-hydroxycyclohexane-1-carboxyl-CoA + H2O <-> 3-Hydroxypimelyl-CoA + H+ in the cytosol. 2-hydroxy-6-oxocyclohexane-1-carbonyl-CoA hydrolase (decyclizing), encoded by WP_000419039.1 or WP_000425460.1 or A15I_RS23100 or A15I_RS14095.
- 4-Hydroxy-5-phenyltetrahydro-1,3-oxazin-2-one + NAD+ <-> 5-Phenyl-1,3-oxazinane-2,4-dione + H+ + NADH in the cytosol. 4-hydroxy-5-phenyltetrahydro-1,3-oxazin-2-one:NAD+ oxidoreductase, encoded by WP_001058802.1 or WP_000645191.1 or A15I_RS23235 or WP_071599347.1 or WP_001362455.1 or A15I_RS18060 or A15I_RS17160 or A15I_RS05445 or A15I_RS01855.
- 3-Isopropylbut-3-enoyl-CoA + H2O <-> 3-Isopropylbut-3-enoic acid + CoA + 2 H+ in the cytosol. 3-Isopropylbut-3-enoyl-CoA thioesterase, encoded by A15I_RS14095 or A15I_RS23100 or WP_000419039.1 or WP_000425460.1.
- 2-Oxocyclohexane-1-carbonyl-CoA + H2O <-> 2 H+ + Pimeloyl-CoA in the cytosol. 2-Ketocyclohexane-1-carboxyl-CoA Hydrolase, encoded by A15I_RS14095 or WP_000419039.1 or WP_000425460.1 or A15I_RS23100.
- ATP + Deoxy-5-methylcytidylate <-> 5-Methyldeoxycytidine diphosphate + ADP in the cytosol. ATP:5-methyldeoxycytidine-5-phosphate phosphotransferase, encoded by WP_000224573.1.
- H2O + 2-Hydroxy-3-methylbenzaldehyde + NAD+ <-> 3-Methylsalicylate + 2 H+ + NADH in the cytosol. 3-Methylsalicylaldehyde: NAD+ Oxidoreductase, encoded by A15I_RS06425 or WP_000799946.1 or WP_001289182.1.
- 1-Naphthaldehyde + H2O + NAD+ <-> alpha-Naphthoic acid + 2 H+ + NADH in the cytosol. 1-Naphthaldehyde: NAD+ Oxidoreductase, encoded by A15I_RS06425 or WP_000799946.1 or WP_001289182.1.
- 2-Naphthaldehyde + H2O + NAD+ <-> beta-Naphthoic acid + 2 H+ + NADH in the cytosol. 2-Naphthaldehyde: NAD+ Oxidoreductase, encoded by WP_000799946.1 or A15I_RS06425 or WP_001289182.1.
- H2O + Penicillin <-> H+ + Penicilloic acid in the cytosol. Penicillin hydrolase, encoded by A15I_RS02420.
- H2O + Penicillin G -> Benzylpenicilloic acid + H+ in the cytosol. Penicillin G Hydrolase, encoded by A15I_RS02420.
- 2-Phenyl-1,3-propanediol monocarbamate + NAD+ <-> 3-Carbamoyl-2-phenylpropionaldehyde + H+ + NADH in the cytosol. 2-phenyl-1,3-propanediol monocarbamate:NAD+ oxidoreductase, encoded by A15I_RS01855 or WP_001058802.1 or WP_000645191.1 or A15I_RS17160 or WP_071599347.1 or WP_001362455.1 or A15I_RS23235 or A15I_RS18060 or A15I_RS05445.
- NAD+ + trans-3-Chloro-2-propene-1-ol <-> H+ + NADH + trans-3-Chloroallyl aldehyde in the cytosol. trans-3-Chloro-2-propene-1-ol:NAD+ oxidoreductase, encoded by A15I_RS01855 or WP_000645191.1 or WP_001058802.1 or A15I_RS05445 or A15I_RS18060 or WP_071599347.1 or WP_001362455.1 or A15I_RS23235 or A15I_RS17160.
- 6-Thioinosine 5-monophosphate + H2O + NAD+ <-> 6-Thioxanthine 5-monophosphate + H+ + NADH in the cytosol. 6-thioinosine 5-monophosphate:NAD+ oxidoreductase, encoded by WP_001296289.1.
- ATP + Viomycin <-> ADP + H+ + O-Phosphoviomycin in the cytosol. ATP:viomycin O-phosphotransferase, encoded by WP_000002913.1 or A15I_RS02945.